Glyoxylate Metabolism in Achromobacter xylosoxidans
Subsystem of Achromobacter xylosoxidans GCA_001276005.1 (cristalzucsd/Achromobacter_xylosoxidans), a genome-scale metabolic model of Achromobacter xylosoxidans. It holds 5 reactions and 5 genes.
The model file names no subsystems; reactions are grouped by the subsystem or pathway that their identifiers have in BiGG, VMH, KEGG or MetaCyc, so a group may be only a fragment of its pathway.

1. Glycerate kinase (GLYCK), EC 2.7.1.31
   ATP + (R)-Glycerate → H+ + 3-Phospho-D-glycerate + ADP  (cytoplasm)
   Genes: G_KOQ27802__46__1 [KOQ27802.1]

2. Dehydroglycine Hydratase (DHGLYH)
   H+ + Dehydroglycine + H2O → Glyoxylate + Ammonium  (cytoplasm)
   Genes: G_KOQ21334__46__1 [KOQ21334.1]

3. Glyoxalate carboligase (GLXCL), EC 4.1.1.47
   H+ + 2 Glyoxylate → 2-Hydroxy-3-oxopropanoate + CO2  (cytoplasm)
   Genes: G_KOQ20884__46__1 [KOQ20884.1]

4. Glycolate dehydrogenase (NAD) (GLYCLTDx), EC 1.1.1.79, 1.1.1.26, 1.1.1.29
   H+ + Glyoxylate + Nicotinamide adenine dinucleotide - reduced → Glycolate + Nicotinamide adenine dinucleotide  (cytoplasm)
   Genes: G_KOQ19630__46__1 [KOQ19630.1] or G_KOQ24584__46__1 [KOQ24584.1]

5. Glycolate dehydrogenase (NADP) (GLYCLTDy), EC 1.1.1.79
   H+ + Glyoxylate + Nicotinamide adenine dinucleotide phosphate - reduced → Glycolate + Nicotinamide adenine dinucleotide phosphate  (cytoplasm)
   Genes: G_KOQ19630__46__1 [KOQ19630.1] or G_KOQ24584__46__1 [KOQ24584.1]

Genes: G_KOQ20884__46__1, G_KOQ19630__46__1, G_KOQ24584__46__1, G_KOQ27802__46__1, G_KOQ21334__46__1